One subsystem of 87541.3 (emmamglass/bacterialvaginosis_interactions), a genome-scale metabolic model of Aerococcus christensenii: 8 reactions and 9 genes.
The model file names no subsystems; reactions are grouped by the subsystem or pathway that their identifiers have in BiGG, VMH, KEGG or MetaCyc, so a group may be only a fragment of its pathway.
Gene identifiers with a prefix, such as acg:AWM71_02725, appear to be sequence matches in KEGG and can belong to other species.

1. Fructose-Bisphosphate Aldolase, Putative, EC 4.1.2.13
   Glycerone-phosphate + Glyceraldehyde3-phosphate ⇌ D-fructose-1,6-bisphosphate  (cytosol)
   Genes: acg:AWM71_02725 or acg:AWM71_02245

2. Phosphofructokinase, EC 2.7.1.11
   ATP + D-fructose-6-phosphate ⇌ ADP + H+ + D-fructose-1,6-bisphosphate  (cytosol)
   Genes: acg:AWM71_05420

3. Fructose-1,6-Bisphosphatase, Putative / D-Fructose-1,6-Bisphosphate 1-Phosphohydrolase, Putative / Fbpase, Putative, EC 3.1.3.11
   H2O + D-fructose-1,6-bisphosphate ⇌ Phosphate + D-fructose-6-phosphate  (cytosol)
   Genes: acg:AWM71_03625

4. D-Arabino-Hex-3-Ulose-6-Phosphate Isomerase, EC 5.3.1.27
   D-arabino-6-Phospho-hex-3-ulose ⇌ D-fructose-6-phosphate  (cytosol)
   Genes: csr:Cspa_c49600

5. rxn07849, EC 1.2.99.5
   Formylmethanofuran + H2O ⇌ Methanofuran + Formate  (cytosol)
   Genes: dth:DICTH_1969

6. 5,10-methylenetetrahydromethanopterin:glycine hydroxymethyltransferase, EC 2.1.2.-, 2.1.2.1
   H4MPT + L-Serine ⇌ 5,10-Methylenetetrahydromethanopterin + H2O + Glycine  (cytosol)
   Genes: acg:AWM71_07600

7. (2S)-Lactyl-2-Diphospho-5'-Guanosine:7,8-Didemethyl-8-Hydroxy-5-Deazariboflavin Lactylphosphotransferase, EC 2.7.8.28
   7,8-didemethyl-8-hydroxy-5-deazariboflavin + lactyl-(2)-diphospho-(5')-guanosine → 10-[(2S,3S,4R)-5-{[(1S)-1-carboxylatoethyl phosphonato]oxy}-2,3,4-trihydroxypentyl]-8-hydroxy- 2,4-dioxo-2H,3H,4H,10H-pyrimido[4,5-b]quinolin-3-ide + H+ + GMP  (cytosol)
   Genes: gah:GAH_01892

8. dimethylamine:5-hydroxybenzimidazolylcobamide Co-methyltransferase, EC 2.1.1.249
   (CH3)2NH + CoM ⇌ Methanamine + Methyl CoM  (cytosol)
   Genes: asan:AWM72_06460

Subsystem: Methane metabolism